Porphyrin metabolism in Homo sapiens
Subsystem of Generic genome-scale metabolic model of Homo sapiens (QuantitativeBiology/ai-hackathon-humangem), a genome-scale metabolic model of Homo sapiens. It holds 28 reactions and 22 genes.

- 3 O2 + 2 protoporphyrinogen IX → 6 H2O + 2 protoporphyrin in the mitochondria. Protoporphyrinogen Oxidase, Mitochondrial (EC 1.3.3.4), encoded by PPOX. PMID 8771201.
- Fe2+ + protoporphyrin → 2 H+ + heme in the mitochondria. Ferrochelatase, Mitochondrial (EC 4.98.1.1), encoded by FECH. PMID 7983009, 11175906, 11215517, 11853551, 11947230, 1624416, 182145, 2310748, 3196293, 3702737, 406931, 6425295, 7309736, 8818224, 9712849, 9808757.
- apocytochrome-C + heme → cytochrome-C in the mitochondria. Cytochrome c apocytochrome-c-lyase (EC 4.4.1.17), encoded by HCCS.
- farnesyl-PP + H2O + heme → PPi + Fe(II)-heme o in the mitochondria. MAR20090 (EC 2.5.1.-, 2.5.1.141), encoded by COX10.
- 2-amino-3-oxoadipate + H+ → 5-aminolevulinate + CO2 in the mitochondria. 5-aminolevulinate synthase (2-amino-3-oxoadipate) (EC 2.3.1.37), encoded by ALAS1 or ALAS2 or CPNE7. PMID 7592562.
- 2 5-aminolevulinate → H+ + 2 H2O + porphobilinogen in the cytosol. 5-aminolevulinate hydro-lyase (adding 5-aminolevulinate and cyclizing (EC 4.2.1.24), encoded by ALAD. PMID 15144063, 2394940.
- H2O + 4 porphobilinogen → 4 H+ + hydroxymethylbilane + 4 NH3 in the cytosol. hydroxymethylbilane synthase (porphobilinogen) (EC 2.5.1.61), encoded by HMBS. PMID 1418238.
- hydroxymethylbilane → H2O + uroporphyrinogen III in the cytosol. Hydroxymethylbilane hydro-lyase(cyclizing) (EC 4.2.1.75), encoded by UROS. PMID 3138984, 6466301, 7092213.
- 4 H+ + uroporphyrinogen III → 4 CO2 + coproporphyrinogen III in the cytosol. Uroporphyrinogen-III carboxy-lyase (EC 4.1.1.37), encoded by UROD.
- coproporphyrinogen III + 2 H+ + O2 → 2 CO2 + 2 H2O + protoporphyrinogen IX in the cytosol. Coproporphyrinogen:oxygen oxidoreductase(decarboxylating) (EC 1.3.3.3), encoded by CPOX. PMID 11248690, 16176984, 16239244.
- 3 O2 + protoporphyrinogen IX → 3 H2O2 + protoporphyrin in the cytosol. protoporphyrinogen-IX:oxygen oxidoreductase (EC 1.3.3.4), encoded by PPOX.
- Fe2+ + protoporphyrin → 2 H+ + heme in the cytosol. Ferrochelatase, Cytosol, no gene assigned. PMID 21749716.
- globin + heme → hemoglobin in the cytosol. globin to hemoglobin conversion, no gene assigned.
- 3 FADH2 + 2 H+ + hemoglobin + 3 O2 → biliverdin + CO + 3 FAD + Fe3+ + globin + 3 H2O in the cytosol. heme oxygenase (biliverdin-producing) (hemoglobin) (EC 1.14.14.18), encoded by HMOX1 or HMOX2.
- biliverdin + H+ + NADH → bilirubin + NAD+ in the cytosol. Bilirubin:NAD+ oxidoreductase (EC 1.3.1.24), encoded by BLVRB or BLVRA.
- biliverdin + H+ + NADPH → bilirubin + NADP+ in the cytosol. Bilirubin:NADP+ oxidoreductase (EC 1.5.1.30, 1.3.1.24), encoded by BLVRB or BLVRA.
- farnesyl-PP + H2O + heme → PPi + Fe(II)-heme o in the cytosol. MAR20091 (EC 2.5.1.-, 2.5.1.141), encoded by COX10.
- 1.5 O2 + protoporphyrinogen IX → 3 H2O + protoporphyrin in the cytosol. Protoporphyrinogen Oxidase (Aerobic), no gene assigned. PMID 21749716.
- coproporphyrin III + 6 H+ ⇌ coproporphyrinogen III in the cytosol. coproporphyrin III to coproporphyrinogen III conversion, no gene assigned. PMID 11281297.
- 6 H+ + uroporphyrin III ⇌ uroporphyrinogen III in the cytosol. uroporphyrin III to uroporphyrinogen III conversion, no gene assigned. PMID 11281297.
- 6 H+ + uroporphyrin I ⇌ uroporphyrinogen III in the cytosol. uroporphyrin I to uroporphyrinogen III conversion, no gene assigned. PMID 11281297.
- H2O + uroporphyrinogen I ⇌ hydroxymethylbilane in the cytosol. uroporphyrinogen I hydrolysis, no gene assigned.
- 3 O2 + protoporphyrinogen IX → 3 H2O2 + protoporphyrin in the mitochondria. protoporphyrinogen-IX:oxygen oxidoreductase (EC 1.3.3.4), encoded by PPOX. PMID 14535846, 16621625, 9578577.
- 4 H+ + uroporphyrinogen I → 4 CO2 + coproporphyrinogen I in the cytosol. Uroporphyrinogen I carboxy-lyase (EC 4.1.1.37), encoded by UROD. PMID 17360334.
- coproporphyrin I + 6 H+ ⇌ coproporphyrinogen I in the cytosol. coproporphyrin I to coproporphyrinogen I conversion, no gene assigned. PMID 11281297.
- farnesyl-PP + H2O + heme → PPi + Fe(II)-heme o in the nucleus. MAR20092 (EC 2.5.1.-, 2.5.1.141), encoded by COX10.
- 4 Fe2+ + 4 H+ + O2 → 4 Fe3+ + 2 H2O in the extracellular. Fe(II):oxygen oxidoreductase (EC 1.16.3.1), encoded by CP or HPS3 or FXN or FTH1 or FTMT. PMID 16405854, 2154449, 9162052, 9722559.
- ascorbate + 2 Fe3+ → dehydroascorbic acid + 2 Fe2+ + 2 H+ in the extracellular. cytochrome b reductase (ascorbate) (EC 1.-.-.-), encoded by CYBRD1.

Genes: FECH, PPOX, CP, HPS3, FXN, FTH1, FTMT, ALAS1, ALAS2, CPNE7, ALAD, HMBS, UROS, UROD, CPOX, HCCS, HMOX1, HMOX2, BLVRB, BLVRA, CYBRD1, COX10